A KEGG organism pathway
Organism: Acidihalobacter aeolianus (Prokaryotes > Bacteria > other Gammaproteobacteria > Acidihalobacter) (part 7 of 7)
Projected from a reference pathway through KEGG orthologs, so not all of it need apply to this organism.

## Further reactions
- S-(Hydroxymethyl)glutathione <=> S-Formylglutathione. S-(Hydroxymethyl)glutathione + NAD+ <=> S-Formylglutathione + NADH + H+ (R06983, EC 1.1.1.284). Catalysed by S-(hydroxymethyl)glutathione dehydrogenase / alcohol dehydrogenase: BJI67_03505.
- S-Formylglutathione <=> Formate. S-Formylglutathione + H2O <=> Formate + Glutathione (R00527, EC 3.1.2.12). Catalysed by S-formylglutathione hydrolase: BJI67_03500.
- Molybdoenzyme molybdenum cofactor <=> Guanylyl molybdenum cofactor. Molybdoenzyme molybdenum cofactor + GTP <=> Guanylyl molybdenum cofactor + Diphosphate (R11581, EC 2.7.7.77). Catalysed by molybdenum cofactor guanylyltransferase: BJI67_04775.
- Molybdoenzyme molybdenum cofactor <=> Cytidylyl molybdenum cofactor. Molybdoenzyme molybdenum cofactor + CTP <=> Cytidylyl molybdenum cofactor + Diphosphate (R11582, EC 2.7.7.76). Catalysed by molybdenum cofactor cytidylyltransferase: BJI67_02595.
- Dopamine <=> 3,4-Dihydroxyphenylacetaldehyde. Dopamine + H2O + Oxygen <=> 3,4-Dihydroxyphenylacetaldehyde + Ammonia + Hydrogen peroxide (R04300, EC 1.4.3.21). Catalysed by primary-amine oxidase: tynA.
- 5-Oxoproline <=> L-Glutamate. ATP + 5-Oxoproline + 2 H2O <=> ADP + Orthophosphate + L-Glutamate (R00251, EC 3.5.2.9). Catalysed by 5-oxoprolinase (ATP-hydrolysing): BJI67_01885.
- Propanoate <=> Propanoyl-CoA. ATP + Propanoate + CoA <=> AMP + Diphosphate + Propanoyl-CoA (R00925, EC 6.2.1.1). Catalysed by acetyl-CoA synthetase: BJI67_08805.
- Propanoate <=> Propanoyl phosphate. ATP + Propanoate <=> ADP + Propanoyl phosphate (R01353, EC 2.7.2.1). Catalysed by acetate kinase: BJI67_06840.
- D-Tagatose 6-phosphate <=> D-Tagatose 1,6-bisphosphate. D-Tagatose 6-phosphate + ATP <=> D-Tagatose 1,6-bisphosphate + ADP (R03236, EC 2.7.1.11). Catalysed by ATP-dependent phosphofructokinase / diphosphate-dependent phosphofructokinase: BJI67_00755.
- myo-Inositol 4-phosphate <=> myo-Inositol. myo-Inositol 4-phosphate + H2O <=> myo-Inositol + Orthophosphate (R01186, EC 3.1.3.25). Catalysed by myo-inositol-1(or 4)-monophosphatase: BJI67_07125, BJI67_12760.
- N-Carbamoylputrescine <=> Putrescine. N-Carbamoylputrescine + H2O <=> Putrescine + CO2 + Ammonia (R01152, EC 3.5.1.53). Catalysed by N-carbamoylputrescine amidase: BJI67_05380.
- 4-Aminobutyraldehyde <=> 4-Aminobutanoate. 4-Aminobutyraldehyde + NAD+ + H2O <=> 4-Aminobutanoate + NADH + H+ (R02549, EC 1.2.1.-). Catalysed by 4-guanidinobutyraldehyde dehydrogenase / NAD-dependent aldehyde dehydrogenase: BJI67_05375.
- N-Methylputrescine <=> 1-Methylpyrrolinium. N-Methylputrescine + Oxygen + H+ <=> 1-Methylpyrrolinium + Hydrogen peroxide + Ammonia (R04027, EC 1.4.3.21). Catalysed by primary-amine oxidase: tynA.
- Putrescine <=> 4-Aminobutyraldehyde. Putrescine + Pyruvate <=> 4-Aminobutyraldehyde + L-Alanine (R08714, EC 2.6.1.113). Catalysed by putrescine---pyruvate transaminase: BJI67_10450.
- 3,4-Dihydroxymandelaldehyde <=> 3,4-Dihydroxyphenylethyleneglycol. 3,4-Dihydroxyphenylethyleneglycol + NAD+ <=> 3,4-Dihydroxymandelaldehyde + NADH + H+ (R04880, EC 1.1.1.1). Catalysed by S-(hydroxymethyl)glutathione dehydrogenase / alcohol dehydrogenase: BJI67_03505; alcohol dehydrogenase, propanol-preferring: BJI67_04655.
- Creatinine <=> Creatine. Creatinine + H2O <=> Creatine (R01884, EC 3.5.2.10). Catalysed by creatinine amidohydrolase: BJI67_01865.
- Creatinine <=> N-Methylhydantoin. Creatinine + H2O <=> N-Methylhydantoin + Ammonia (R02922, EC 3.5.4.21). Catalysed by cytosine/creatinine deaminase: BJI67_13825.
- 3'-Phosphoadenylyl sulfate <=> Adenylyl sulfate. 3'-Phosphoadenylyl sulfate + H2O <=> Adenylyl sulfate + Orthophosphate (R00508, EC 3.1.3.7). Catalysed by 3'(2'), 5'-bisphosphate nucleotidase: BJI67_14555.
- sn-Glycerol 3-phosphate <=> Glycerone phosphate. sn-Glycerol 3-phosphate + NAD+ <=> Glycerone phosphate + NADH + H+ (R00842, EC 1.1.1.94). Catalysed by glycerol-3-phosphate dehydrogenase (NAD(P)+): BJI67_01160.
- sn-Glycerol 3-phosphate <=> Glycerone phosphate. sn-Glycerol 3-phosphate + NADP+ <=> Glycerone phosphate + NADPH + H+ (R00844, EC 1.1.1.94). Catalysed by glycerol-3-phosphate dehydrogenase (NAD(P)+): BJI67_01160.
- sn-Glycerol 3-phosphate <=> Glycerol. ATP + Glycerol <=> ADP + sn-Glycerol 3-phosphate (R00847, EC 2.7.1.30). Catalysed by glycerol kinase: BJI67_08730.
- sn-Glycerol 3-phosphate <=> Glycerone phosphate. sn-Glycerol 3-phosphate + FAD <=> Glycerone phosphate + FADH2 (R00848, EC 1.1.5.3). Catalysed by glycerol-3-phosphate dehydrogenase subunit C: BJI67_10935.
- sn-Glycerol 3-phosphate <=> 1-Acyl-sn-glycerol 3-phosphate. Acyl phosphate + sn-Glycerol 3-phosphate <=> 1-Acyl-sn-glycerol 3-phosphate + Orthophosphate (R12241, EC 2.3.1.275). Catalysed by acyl phosphate:glycerol-3-phosphate acyltransferase: BJI67_14730.
- 1,2-Diacyl-sn-glycerol <=> Phosphatidate. ATP + 1,2-Diacyl-sn-glycerol <=> ADP + Phosphatidate (R02240, EC 2.7.1.107). Catalysed by diacylglycerol kinase (ATP): BJI67_03715, BJI67_13680.
- 1,2-Diacyl-sn-glycerol <=> 1,2-Diacyl-3-alpha-D-glucosyl-sn-glycerol. UDP-glucose + 1,2-Diacyl-sn-glycerol <=> UDP + 1,2-Diacyl-3-alpha-D-glucosyl-sn-glycerol (R10850, EC 2.4.1.337). Catalysed by 1,2-diacylglycerol 3-alpha-glucosyltransferase: BJI67_05950.
- [Glycine cleavage system H]-N6-octanoyl-L-lysine <=> Dihydrolipoylprotein (R12691). Catalysed by lipoyl synthase: BJI67_04105; lipoyl synthase: BJI67_04120.
- 3-(Methylthio)propanoate <=> 1,2-Dihydroxy-5-(methylthio)pent-1-en-3-one. 1,2-Dihydroxy-5-(methylthio)pent-1-en-3-one + Oxygen <=> 3-(Methylthio)propanoate + Formate + CO (R07363, EC 1.13.11.53). Catalysed by 1,2-dihydroxy-3-keto-5-methylthiopentene dioxygenase: BJI67_12700.
- Ethanolamine <=> Acetaldehyde. Ethanolamine <=> Acetaldehyde + Ammonia (R00749, EC 4.3.1.7). Catalysed by ethanolamine ammonia-lyase large subunit: BJI67_05135; ethanolamine ammonia-lyase small subunit: BJI67_05140.
- CDP-diacylglycerol <=> Phosphatidylglycerophosphate. CDP-diacylglycerol + sn-Glycerol 3-phosphate <=> CMP + Phosphatidylglycerophosphate (R01801, EC 2.7.8.5). Catalysed by CDP-diacylglycerol---glycerol-3-phosphate 3-phosphatidyltransferase: BJI67_08335.
- Phosphatidylglycerophosphate <=> Phosphatidylglycerol. Phosphatidylglycerophosphate + H2O <=> Phosphatidylglycerol + Orthophosphate (R02029, EC 3.1.3.27). Catalysed by phosphatidylglycerophosphatase A: BJI67_04795.
- Cardiolipin <=> Phosphatidylglycerol. 2 Phosphatidylglycerol <=> Cardiolipin + Glycerol (R07390, EC 2.7.8.-). Catalysed by cardiolipin synthase A/B: BJI67_02045.
- D-Glucose 6-phosphate <=> D-Glucose. ATP + D-Glucose <=> ADP + D-Glucose 6-phosphate (R00299, EC 2.7.1.2). Catalysed by glucokinase: BJI67_04325.
- D-Glucose 6-phosphate <=> D-Fructose 6-phosphate (R00771, EC 5.3.1.9). Catalysed by glucose-6-phosphate isomerase: BJI67_05050.
- D-Ornithine <=> 5-Amino-2-oxopentanoic acid. D-Ornithine + 2-Oxo acid <=> 5-Amino-2-oxopentanoic acid + D-Amino acid (R02459, EC 2.6.1.21). Catalysed by D-alanine transaminase: BJI67_04395.
- Glutathione <=> Cys-Gly. Glutathione + H2O <=> Cys-Gly + L-Glutamate (R00494, EC 3.4.19.13). Catalysed by gamma-glutamyltranspeptidase / glutathione hydrolase: BJI67_01405.
- Cys-Gly <=> Glycine + L-Cysteine. Cys-Gly + H2O <=> L-Cysteine + Glycine (R00899, EC 3.4.11.1, 3.4.11.2). Catalysed by leucyl aminopeptidase: BJI67_06230, BJI67_07720; aminopeptidase N: BJI67_11585.
- Glutathione <=> (5-L-Glutamyl)-L-amino acid. Glutathione + L-Amino acid <=> Cys-Gly + (5-L-Glutamyl)-L-amino acid (R01262, EC 2.3.2.2). Catalysed by gamma-glutamyltranspeptidase / glutathione hydrolase: BJI67_01405.
- Glutathione <=> R-S-Glutathione. RX + Glutathione <=> Halide + R-S-Glutathione (R03522, EC 2.5.1.18). Catalysed by glutathione S-transferase: BJI67_00945, BJI67_03945, BJI67_10815, BJI67_11995.
- R-S-Glutathione <=> R-S-Cysteinylglycine. R-S-Glutathione + H2O <=> R-S-Cysteinylglycine + L-Glutamate (R03916, EC 2.3.2.2). Catalysed by gamma-glutamyltranspeptidase / glutathione hydrolase: BJI67_01405.
- R-S-Cysteinylglycine <=> S-Substituted L-cysteine. R-S-Cysteinylglycine + H2O <=> S-Substituted L-cysteine + Glycine (R04951, EC 3.4.11.1, 3.4.11.2). Catalysed by leucyl aminopeptidase: BJI67_06230, BJI67_07720; aminopeptidase N: BJI67_11585.
- Glutathione disulfide <=> Glutathione. 2 Glutathione + NADP+ <=> Glutathione disulfide + NADPH + H+ (R00115, EC 1.8.1.7). Catalysed by glutathione reductase (NADPH): BJI67_15065.
- Glutathione disulfide <=> Glutathione. Hydrogen peroxide + 2 Glutathione <=> Glutathione disulfide + 2 H2O (R00274, EC 1.11.1.9). Catalysed by glutathione peroxidase: BJI67_10320.
- Glutathione disulfide <=> Glutathione. 2 Glutathione + ROOH <=> Glutathione disulfide + H2O + ROH (R12578, EC 1.11.1.27). Catalysed by glutathione-dependent peroxiredoxin: BJI67_05935.
- Peptide <=> L-Proline. Peptide + H2O <=> L-Proline + Peptide (R00135, EC 3.4.11.5). Catalysed by proline iminopeptidase: BJI67_14945.
- L-Asparagine <=> L-Aspartate. L-Asparagine + H2O <=> L-Aspartate + Ammonia (R00485, EC 3.5.1.1). Catalysed by L-asparaginase: BJI67_02555.
- Formamide <=> Ammonia. Formamide + H2O <=> Formate + Ammonia (R00524, EC 3.5.1.49). Catalysed by formamidase: BJI67_05070.
- L-Asparagine <=> L-Aspartate. ATP + L-Aspartate + L-Glutamine + H2O <=> AMP + Diphosphate + L-Asparagine + L-Glutamate (R00578, EC 6.3.5.4). Catalysed by asparagine synthase (glutamine-hydrolysing): BJI67_06890, BJI67_12140.
- ITP <=> IMP. ITP + H2O <=> IMP + Diphosphate (R00720, EC 3.6.1.66). Catalysed by XTP/dITP diphosphohydrolase: BJI67_00255.
- ITP <=> IDP. ATP + IDP <=> ADP + ITP (R00722, EC 2.7.4.6). Catalysed by nucleoside-diphosphate kinase: BJI67_07180.
- Ethanol <=> Acetaldehyde. Ethanol + NADP+ <=> Acetaldehyde + NADPH + H+ (R00746, EC 1.1.1.2). Catalysed by alcohol dehydrogenase (NADP+): BJI67_09380.
- Ethanol <=> Acetaldehyde. Ethanol + NAD+ <=> Acetaldehyde + NADH + H+ (R00754, EC 1.1.1.1). Catalysed by S-(hydroxymethyl)glutathione dehydrogenase / alcohol dehydrogenase: BJI67_03505; alcohol dehydrogenase, propanol-preferring: BJI67_04655.
- Sucrose 6'-phosphate <=> UDP-glucose. UDP-glucose + D-Fructose 6-phosphate <=> UDP + Sucrose 6'-phosphate (R00766, EC 2.4.1.14). Catalysed by sucrose-phosphate synthase: BJI67_02130.
- ADP-ribose <=> D-Ribose 5-phosphate. ADP-ribose + H2O <=> AMP + D-Ribose 5-phosphate (R01054, EC 3.6.1.13, 3.6.1.-). Catalysed by ADP-ribose diphosphatase: nudF (BJI67_07775); ADP compounds hydrolase: BJI67_14550.
- Acyl-[acyl-carrier protein] <=> trans-2,3-Dehydroacyl-[acyl-carrier protein]. Acyl-[acyl-carrier protein] + NADP+ <=> trans-2,3-Dehydroacyl-[acyl-carrier protein] + NADPH + H+ (R01404, EC 1.3.1.10). Catalysed by enoyl-[acyl-carrier protein] reductase I: BJI67_09975.
- 5-Methylcytosine <=> Thymine. 5-Methylcytosine + H2O <=> Thymine + Ammonia (R01411, EC 3.5.4.1). Catalysed by cytosine/creatinine deaminase: BJI67_13825.
- Cob(I)alamin <=> Cobamide coenzyme. ATP + Cob(I)alamin <=> Triphosphate + Cobamide coenzyme (R01492, EC 2.5.1.17). Catalysed by cob(I)alamin adenosyltransferase: BJI67_11660.
- (R)-S-Lactoylglutathione <=> (R)-Lactate. (R)-S-Lactoylglutathione + H2O <=> Glutathione + (R)-Lactate (R01736, EC 3.1.2.6). Catalysed by hydroxyacylglutathione hydrolase: BJI67_07995.
- O-Acetyl-L-homoserine <=> L-Homoserine. Acetyl-CoA + L-Homoserine <=> CoA + O-Acetyl-L-homoserine (R01776, EC 2.3.1.31). Catalysed by homoserine O-acetyltransferase/O-succinyltransferase: BJI67_11615; homoserine O-succinyltransferase/O-acetyltransferase: BJI67_14645.
- Nicotinamide D-ribonucleotide <=> NAD+. ATP + Nicotinamide D-ribonucleotide <=> Diphosphate + NAD+ (R00137, EC 2.7.7.18). Catalysed by nicotinate-nucleotide adenylyltransferase: BJI67_11190.
- Nicotinamide D-ribonucleotide <=> Nicotinate D-ribonucleotide. Nicotinamide D-ribonucleotide + H2O <=> Nicotinate D-ribonucleotide + Ammonia (R02322, EC 3.5.1.42). Catalysed by nicotinamide-nucleotide amidase: BJI67_04150.
- (R)-Lactaldehyde <=> Methylglyoxal. (R)-Lactaldehyde + NAD+ <=> Methylglyoxal + NADH + H+ (R02527, EC 1.1.1.79). Catalysed by glyoxylate/hydroxypyruvate reductase: BJI67_03850.
- (R)-S-Lactoylglutathione <=> Methylglyoxal. (R)-S-Lactoylglutathione <=> Glutathione + Methylglyoxal (R02530, EC 4.4.1.5). Catalysed by lactoylglutathione lyase: BJI67_12020.
- beta-D-Fructose 6-phosphate <=> alpha-D-Glucose 6-phosphate. alpha-D-Glucose 6-phosphate <=> beta-D-Fructose 6-phosphate (R02740, EC 5.3.1.9). Catalysed by glucose-6-phosphate isomerase: BJI67_05050.
- 3-Oxoacyl-[acyl-carrier protein] <=> (3R)-3-Hydroxyacyl-[acyl-carrier protein]. (3R)-3-Hydroxyacyl-[acyl-carrier protein] + NADP+ <=> 3-Oxoacyl-[acyl-carrier protein] + NADPH + H+ (R02767, EC 1.1.1.100). Catalysed by 3-oxoacyl-[acyl-carrier protein] reductase: BJI67_01870, BJI67_05095, fabG.
- (3R)-3-Hydroxyacyl-[acyl-carrier protein] <=> trans-2,3-Dehydroacyl-[acyl-carrier protein]. (3R)-3-Hydroxyacyl-[acyl-carrier protein] <=> trans-2,3-Dehydroacyl-[acyl-carrier protein] + H2O (R10208, EC 4.2.1.59). Catalysed by 3-hydroxyacyl-[acyl-carrier protein] dehydratase / trans-2-decenoyl-[acyl-carrier protein] isomerase: BJI67_03095; 3-hydroxyacyl-[acyl-carrier-protein] dehydratase: BJI67_06345.
- UDP-N-acetylmuramoyl-L-alanine <=> UDP-N-acetylmuramoyl-L-alanyl-D-glutamate. ATP + UDP-N-acetylmuramoyl-L-alanine + D-Glutamate <=> ADP + Orthophosphate + UDP-N-acetylmuramoyl-L-alanyl-D-glutamate (R02783, EC 6.3.2.9). Catalysed by UDP-N-acetylmuramoylalanine--D-glutamate ligase: murD (BJI67_13380).
- UDP-N-acetylmuramoyl-L-alanyl-gamma-D-glutamyl-L-lysine <=> UDPMurNAc(oyl-L-Ala-D-gamma-Glu-L-Lys-D-Ala-D-Ala). ATP + UDP-N-acetylmuramoyl-L-alanyl-gamma-D-glutamyl-L-lysine + D-Alanyl-D-alanine <=> ADP + Orthophosphate + UDPMurNAc(oyl-L-Ala-D-gamma-Glu-L-Lys-D-Ala-D-Ala) (R04573, EC 6.3.2.10). Catalysed by UDP-N-acetylmuramoyl-tripeptide--D-alanyl-D-alanine ligase: BJI67_13390.
- UDPMurNAc(oyl-L-Ala-D-gamma-Glu-L-Lys-D-Ala-D-Ala) <=> MurAc(oyl-L-Ala-D-gamma-Glu-L-Lys-D-Ala-D-Ala)-diphospho-undecaprenol. UDPMurNAc(oyl-L-Ala-D-gamma-Glu-L-Lys-D-Ala-D-Ala) + di-trans,poly-cis-Undecaprenyl phosphate <=> UMP + MurAc(oyl-L-Ala-D-gamma-Glu-L-Lys-D-Ala-D-Ala)-diphospho-undecaprenol (R05629, EC 2.7.8.13). Catalysed by phospho-N-acetylmuramoyl-pentapeptide-transferase: BJI67_13385.
- MurAc(oyl-L-Ala-D-gamma-Glu-L-Lys-D-Ala-D-Ala)-diphospho-undecaprenol <=> Undecaprenyl-diphospho-N-acetylmuramoyl-(N-acetylglucosamine)-L-alanyl-gamma-D-glutamyl-L-lysyl-D-alanyl-D-alanine. MurAc(oyl-L-Ala-D-gamma-Glu-L-Lys-D-Ala-D-Ala)-diphospho-undecaprenol + UDP-N-acetyl-alpha-D-glucosamine <=> Undecaprenyl-diphospho-N-acetylmuramoyl-(N-acetylglucosamine)-L-alanyl-gamma-D-glutamyl-L-lysyl-D-alanyl-D-alanine + UDP (R05662, EC 2.4.1.227). Catalysed by UDP-N-acetylglucosamine--N-acetylmuramyl-(pentapeptide) pyrophosphoryl-undecaprenol N-acetylglucosamine transferase: BJI67_13370.
- XTP <=> Xanthosine 5'-phosphate. XTP + H2O <=> Xanthosine 5'-phosphate + Diphosphate (R02720, EC 3.6.1.66). Catalysed by XTP/dITP diphosphohydrolase: BJI67_00255.
- UDP-N-acetylmuramoyl-L-alanine <=> UDP-N-acetylmuramate. ATP + UDP-N-acetylmuramate + L-Alanine <=> ADP + Orthophosphate + UDP-N-acetylmuramoyl-L-alanine (R03193, EC 6.3.2.8). Catalysed by UDP-N-acetylmuramate--alanine ligase: BJI67_13365.
- Cyanate <=> Carbamate. Cyanate + H+ + HCO3- <=> CO2 + Carbamate (R03546, EC 4.2.1.104). Catalysed by cyanate lyase: BJI67_01630, BJI67_15325.
- Carbamate <=> Carbamoyl phosphate. ATP + Carbamate <=> ADP + Carbamoyl phosphate (R01395, EC 6.3.5.5). Catalysed by carbamoyl-phosphate synthase large subunit: BJI67_09875; carbamoyl-phosphate synthase small subunit: BJI67_09880.
- Aminoacetone <=> Methylglyoxal. Aminoacetone + H2O + Oxygen <=> Methylglyoxal + Ammonia + Hydrogen peroxide (R02529, EC 1.4.3.21). Catalysed by primary-amine oxidase: tynA.
- Phylloquinone <=> Phylloquinol. Phylloquinone + NADH + H+ <=> Phylloquinol + NAD+ (R03816, EC 1.6.5.2). Catalysed by NAD(P)H dehydrogenase (quinone): BJI67_11070, BJI67_12440.
- Glutaminyl-tRNA <=> L-Glutamyl-tRNA(Gln). Glutaminyl-tRNA + L-Glutamate + Orthophosphate + ADP <=> L-Glutamyl-tRNA(Gln) + L-Glutamine + ATP + H2O (R03905, EC 6.3.5.7). Catalysed by aspartyl-tRNA(Asn)/glutamyl-tRNA(Gln) amidotransferase subunit A: BJI67_02605, BJI67_13960; aspartyl-tRNA(Asn)/glutamyl-tRNA(Gln) amidotransferase subunit B: gatB (BJI67_13955); aspartyl-tRNA(Asn)/glutamyl-tRNA(Gln) amidotransferase subunit C: BJI67_13965.
- L-Glutamyl-tRNA(Gln) <=> L-Glutamate. ATP + L-Glutamate + tRNA(Gln) <=> AMP + Diphosphate + L-Glutamyl-tRNA(Gln) (R03651, EC 6.1.1.24). Catalysed by nondiscriminating glutamyl-tRNA synthetase: BJI67_10055.
- O-1-Alk-1-enyl-2-acyl-sn-glycero-3-phosphoethanolamine <=> 1-Alkenyl-2-acylglycerol. O-1-Alk-1-enyl-2-acyl-sn-glycero-3-phosphoethanolamine + H2O <=> 1-Alkenyl-2-acylglycerol + Ethanolamine phosphate (R07381, EC 3.1.4.3). Catalysed by phospholipase C: BJI67_04835.
- L-Selenocystathionine <=> Selenohomocysteine. L-Selenocystathionine + H2O <=> Selenohomocysteine + Ammonia + Pyruvate (R04941, EC 4.4.1.13). Catalysed by cysteine-S-conjugate beta-lyase: BJI67_04535.
- Selenohomocysteine <=> L-Selenomethionine. Selenohomocysteine + 5-Methyltetrahydropteroyltri-L-glutamate <=> L-Selenomethionine + Tetrahydropteroyltri-L-glutamate (R09365, EC 2.1.1.13, 2.1.1.14). Catalysed by 5-methyltetrahydrofolate--homocysteine methyltransferase: BJI67_12435; 5-methyltetrahydropteroyltriglutamate--homocysteine methyltransferase: BJI67_08075, BJI67_11675.
- L-Selenomethionine <=> Selenomethionyl-tRNA(Met). ATP + L-Selenomethionine + tRNA(Met) <=> AMP + Diphosphate + Selenomethionyl-tRNA(Met) (R04773, EC 6.1.1.10). Catalysed by methionyl-tRNA synthetase: metG (BJI67_03915).
- trans-3-Chloroallyl aldehyde <=> trans-3-Chloro-2-propene-1-ol. trans-3-Chloro-2-propene-1-ol + NAD+ <=> trans-3-Chloroallyl aldehyde + NADH + H+ (R05233, EC 1.1.1.1). Catalysed by S-(hydroxymethyl)glutathione dehydrogenase / alcohol dehydrogenase: BJI67_03505; alcohol dehydrogenase, propanol-preferring: BJI67_04655.
- cis-3-Chloroallyl aldehyde <=> cis-3-Chloro-2-propene-1-ol. cis-3-Chloro-2-propene-1-ol + NAD+ <=> cis-3-Chloroallyl aldehyde + NADH + H+ (R05234, EC 1.1.1.1). Catalysed by S-(hydroxymethyl)glutathione dehydrogenase / alcohol dehydrogenase: BJI67_03505; alcohol dehydrogenase, propanol-preferring: BJI67_04655.
- Chloroacetic acid <=> Glycolate. Chloroacetic acid + H2O <=> Glycolate + Hydrochloric acid (R05287, EC 3.8.1.2). Catalysed by 2-haloacid dehalogenase: BJI67_07885.
- cis-2-Chloro-4-carboxymethylenebut-2-en-1,4-olide <=> 2-Chloromaleylacetate. cis-2-Chloro-4-carboxymethylenebut-2-en-1,4-olide + H2O <=> 2-Chloromaleylacetate (R05511, EC 3.1.1.45). Catalysed by carboxymethylenebutenolidase: BJI67_03265, BJI67_08875.
- Cyanuric acid <=> 1-Carboxybiuret. Cyanuric acid + H2O <=> 1-Carboxybiuret (R12332, EC 3.5.2.15). Catalysed by cyanuric acid amidohydrolase: BJI67_02625.
- Biuret <=> Urea-1-carboxylate. Biuret + H2O <=> Urea-1-carboxylate + Ammonia (R05563, EC 3.5.1.84). Catalysed by biuret amidohydrolase: BJI67_01860.
- L-Allothreonine <=> Glycine. L-Allothreonine <=> Glycine + Acetaldehyde (R06171, EC 4.1.2.48). Catalysed by threonine aldolase: BJI67_00835.
- (R)-Lipoate <=> Lipoyl-AMP. ATP + (R)-Lipoate <=> Diphosphate + Lipoyl-AMP (R07770, EC 6.3.1.20). Catalysed by lipoate---protein ligase: BJI67_04110.
- 4-Fluoromuconolactone <=> 2-Maleylacetate. 4-Fluoromuconolactone + H2O <=> 2-Maleylacetate + Hydrofluoric acid (R08121, EC 3.1.1.45). Catalysed by carboxymethylenebutenolidase: BJI67_03265, BJI67_08875.
- (S)-2-Aminobutanoate <=> 2-Oxobutanoate. (S)-2-Aminobutanoate + 2-Oxoglutarate <=> 2-Oxobutanoate + L-Glutamate (R10991, EC 2.6.1.42). Catalysed by branched-chain amino acid aminotransferase: BJI67_00655, BJI67_03015.
- (S)-2-Aminobutanoate <=> gamma-L-Glutamyl-L-2-aminobutyrate. ATP + L-Glutamate + (S)-2-Aminobutanoate <=> ADP + Orthophosphate + gamma-L-Glutamyl-L-2-aminobutyrate (R10993, EC 6.3.2.2). Catalysed by glutamate---cysteine ligase: BJI67_12810.
- gamma-L-Glutamyl-L-2-aminobutyrate <=> Ophthalmate. ATP + gamma-L-Glutamyl-L-2-aminobutyrate + Glycine <=> ADP + Orthophosphate + Ophthalmate (R10994, EC 6.3.2.3). Catalysed by glutathione synthase: BJI67_14420.
- (R)-Lipoate <=> Enzyme N6-(lipoyl)lysine. ATP + (R)-Lipoate + [Lipoyl-carrier protein]-L-lysine <=> Protein N6-(lipoyl)lysine + AMP + Diphosphate (R11143, EC 6.3.1.20). Catalysed by lipoate---protein ligase: BJI67_04110.
- Oxamate <=> Oxalate. Oxamate + H2O <=> Oxalate + Ammonia (R11617, EC 3.5.1.126). Catalysed by oxamate amidohydrolase: BJI67_02890.
- H. pylori KDO2-lipid IVA <=> Stearoyl-KDO2-lipid IVA. Octadecanoyl-[acyl-carrier protein] + H. pylori KDO2-lipid IVA <=> Stearoyl-KDO2-lipid IVA + Acyl-carrier protein (R12193, EC 2.3.1.-). Catalysed by Kdo2-lipid IVA lauroyltransferase/acyltransferase: BJI67_03075, BJI67_07765, BJI67_14955.
- Acyl-[acyl-carrier protein] <=> Acyl phosphate. Acyl-[acyl-carrier protein] + Orthophosphate <=> Acyl phosphate + Acyl-carrier protein (R12240, EC 2.3.1.274). Catalysed by phosphate acyltransferase: BJI67_08360.
- (R)-Lipoate <=> Lipoylprotein. ATP + (R)-Lipoate + Glycine cleavage system H <=> Lipoylprotein + AMP + Diphosphate (R12433, EC 6.3.1.20). Catalysed by lipoate---protein ligase: BJI67_04110.
- Dihydrolipoate <=> Dihydrolipoyl-AMP. ATP + Dihydrolipoate <=> Dihydrolipoyl-AMP + Diphosphate (R12434). Catalysed by lipoate---protein ligase: BJI67_04110.
- Acyl-[acyl-carrier protein] + Malonyl-[acyl-carrier protein] <=> 3-Oxoacyl-[acyl-carrier protein] + CO2 + Acyl-carrier protein (R02768, EC 2.3.1.179, 2.3.1.41). Catalysed by 3-oxoacyl-[acyl-carrier-protein] synthase I: BJI67_01065, BJI67_03100; 3-oxoacyl-[acyl-carrier-protein] synthase II: BJI67_07675.

## Other genes on the map
- BJI67_14715: cytochrome-c oxidase, cbb3-type subunit I [K00404; EC 7.1.1.9]
- BJI67_14710: cytochrome-c oxidase, cbb3-type subunit II [K00405]
- BJI67_14700: cytochrome-c oxidase, cbb3-type subunit III [K00406]
- BJI67_01995: ubiquinol-cytochrome c reductase iron-sulfur subunit [K00411; EC 7.1.1.8]
- BJI67_06465: ubiquinol-cytochrome c reductase iron-sulfur subunit [K00411; EC 7.1.1.8]
- BJI67_06455: cytochrome B [K00412]
- BJI67_02010: hypothetical protein [K00413]
- BJI67_06450: hypothetical protein [K00413]
- BJI67_02770: aminotransferase [K00507; EC 1.14.19.1]
- BJI67_06800: plasma-membrane proton-efflux P-type ATPase [K01535; EC 7.1.2.1]
- BJI67_15665: F0F1 ATP synthase subunit A [K02108]
- BJI67_15655: F0F1 ATP synthase subunit B [K02109]
- BJI67_15660: F0F1 ATP synthase subunit C [K02110]
- BJI67_15645: F0F1 ATP synthase subunit alpha [K02111; EC 7.1.2.2, 7.2.2.1]
- BJI67_15635: F0F1 ATP synthase subunit beta [K02112; EC 7.1.2.2, 7.2.2.1]
- BJI67_15650: ATP synthase F1 subunit delta [K02113]
- BJI67_09635: ATP synthase F1 subunit epsilon [K02114]
- BJI67_15630: F0F1 ATP synthase subunit epsilon [K02114]
- BJI67_15640: F0F1 ATP synthase subunit gamma [K02115]
- BJI67_01950: cytochrome C oxidase subunit I [K02274; EC 7.1.1.9]
- BJI67_01945: hypothetical protein [K02275; EC 7.1.1.9]
- BJI67_01955: hypothetical protein [K02276; EC 7.1.1.9]
- BJI67_05265: hypothetical protein [K02299]
- BJI67_08575: cytochrome O ubiquinol oxidase [K02299]
- BJI67_08580: hypothetical protein [K02300]
- BJI67_03030: lipopolysaccharide heptosyltransferase I [K02841; EC 2.4.99.23]
- BJI67_03025: lipopolysaccharide heptosyltransferase II [K02843; EC 2.4.99.24]
- BJI67_10250: hypothetical protein [K02844; EC 2.4.1.-]
- BJI67_03070: putative lipopolysaccharide heptosyltransferase III [K02849; EC 2.4.99.25]
- BJI67_13400: cell division protein [K03587; EC 3.4.16.4]
- BJI67_08950: penicillin-binding protein 1B [K05365; EC 2.4.99.28, 3.4.16.4]
- BJI67_08170: penicillin-binding protein [K05366; EC 2.4.99.28, 3.4.16.4]
- BJI67_14770: peptidase [K05366; EC 2.4.99.28, 3.4.16.4]
- BJI67_04370: penicillin-binding protein 2 [K05515; EC 3.4.16.4]
- BJI67_11565: penicillin-binding protein 2 [K05515; EC 3.4.16.4]
- BJI67_04390: hypothetical protein [K07258; EC 3.4.16.4]
- BJI67_11570: hypothetical protein [K07258; EC 3.4.16.4]
- BJI67_06435: D-alanyl-D-alanine carboxypeptidase/D-alanyl-D-alanine-endopeptidase [K07259; EC 3.4.16.4, 3.4.21.-]
- BJI67_13765: hypothetical protein [K08738]
- BJI67_13880: hypothetical protein [K08738]
- BJI67_02505: hypothetical protein [K21302; EC 3.1.3.64]
- BJI67_10380: hypothetical protein [K24843]

Name of this pathway: Metabolic pathways - Acidihalobacter aeolianus
KEGG pathway aaeo01100

## Modules complete in this genome
- Valine/isoleucine biosynthesis, pyruvate => valine / 2-oxobutanoate => isoleucine (M00019)
- Shikimate pathway, phosphoenolpyruvate + erythrose-4P => chorismate (M00022)
- Tryptophan biosynthesis, chorismate => tryptophan (M00023)
- Riboflavin biosynthesis, plants and bacteria, GTP => riboflavin/FMN/FAD (M00125)
- Tetrahydrofolate biosynthesis, GTP => THF (M00126)
- Histidine biosynthesis, PRPP => histidine (M00026)
- Ornithine biosynthesis, glutamate => ornithine (M00028)
- De novo purine biosynthesis, PRPP + glutamine => IMP (M00048)
- Adenine ribonucleotide biosynthesis, IMP => ADP,ATP (M00049)
- Guanine ribonucleotide biosynthesis, IMP => GDP,GTP (M00050)
- Pyrimidine ribonucleotide biosynthesis, UMP => UDP/UTP,CDP/CTP (M00052)
- Ectoine biosynthesis, aspartate => ectoine (M00033)
- beta-Oxidation, acyl-CoA synthesis (M00086)
- Polyamine biosynthesis, arginine => agmatine => putrescine => spermidine (M00133)
- CMP-KDO biosynthesis, ribulose-5P => CMP-KDO (M00063)
- ADP-LDmanHep biosynthesis, sedoheptulose-7P => ADP-LDmanHep (M00064)
- NADH:quinone oxidoreductase, prokaryotes (M00144)
- Succinate dehydrogenase, prokaryotes (M00149)
- Citrate cycle, first carbon oxidation, oxaloacetate => 2-oxoglutarate (M00010)
- Citrate cycle, second carbon oxidation, 2-oxoglutarate => oxaloacetate (M00011)
- Glycolysis, core module involving three-carbon compounds (M00002)
- Pentose phosphate pathway (Pentose phosphate cycle) (M00004)
- PRPP biosynthesis, ribose-5P => PRPP (M00005)
- Pentose phosphate pathway, oxidative phase, glucose-6P => ribulose-5P (M00006)
- Glycolysis (Embden-Meyerhof pathway), glucose => pyruvate (M00001)
- Ubiquinone biosynthesis, prokaryotes, chorismate (+ polyprenyl-PP) => ubiquinol (M00117)
- Glutathione biosynthesis, glutamate => glutathione (M00118)
- Pentose phosphate pathway, non-oxidative phase, fructose-6P => ribose-5P (M00007)
- Citrate cycle (TCA cycle, Krebs cycle) (M00009)
- Proline biosynthesis, glutamate => proline (M00015)
- Lysine biosynthesis, succinyl-DAP pathway, aspartate => lysine (M00016)
- Threonine biosynthesis, aspartate => homoserine => threonine (M00018)
- Heme biosynthesis, plants and bacteria, glutamate => heme (M00121)
- Biotin biosynthesis, pimeloyl-ACP/CoA => biotin (M00123)
- Assimilatory sulfate reduction, sulfate => H2S (M00176)
- Cytochrome bc1 complex respiratory unit (M00151)
- Cytochrome c oxidase, prokaryotes (M00155)
- UDP-Glc biosynthesis, Glc => UDP-Glc (M00549)
- Glycine cleavage system (M00621)
- Cytochrome o ubiquinol oxidase (M00417)
- Assimilatory nitrate reduction, nitrate => ammonia (M00531)
- Sulfur oxidation, SOX system, thiosulfate => sulfate (M00595)
- Isoleucine biosynthesis, threonine => 2-oxobutanoate => isoleucine (M00570)
- Pimeloyl-ACP biosynthesis, BioC-BioH pathway, malonyl-ACP => pimeloyl-ACP (M00572)
- F-type ATPase, prokaryotes and chloroplasts (M00157)
- Phosphate acetyltransferase-acetate kinase pathway, acetyl-CoA => acetate (M00579)
- Leucine biosynthesis, 2-oxoisovalerate => 2-oxoisocaproate (M00432)
- Fatty acid biosynthesis, initiation (M00082)
- Fatty acid biosynthesis, elongation (M00083)
- CAM (Crassulacean acid metabolism), dark (M00168)
- Pyruvate oxidation, pyruvate => acetyl-CoA (M00307)
- Phosphatidylcholine (PC) biosynthesis, PE => PC (M00091)
- Phosphatidylethanolamine (PE) biosynthesis, PA => PS => PE (M00093)
- Reductive pentose phosphate cycle (Calvin cycle) (M00165)
- Nitrogen fixation, nitrogen => ammonia (M00175)
- Arginine biosynthesis, ornithine => arginine (M00844)
- Siroheme biosynthesis, glutamyl-tRNA => siroheme (M00846)
- dTDP-L-Rha biosynthesis, Glc-1P => dTDP-L-Rha (M00793)
- Glycogen biosynthesis, glucose-1P => glycogen/starch (M00854)
- Lipoic acid biosynthesis, plants and bacteria, octanoyl-ACP => dihydrolipoyl-E2/H (M00881)
- Molybdenum cofactor biosynthesis, GTP => molybdenum cofactor (M00880)
- UDP-GlcNAc biosynthesis, prokaryotes, Fru-6P => UDP-GlcNAc (M00909)
- Ectoine degradation, ectoine => aspartate (M00919)
- Ubiquinone biosynthesis, O2-independent, prokaryotes, chorismate (+ polyprenyl-PP) => ubiquinol (M00989)
- UDP-MurNAc biosynthesis, Fru-6P => UDP-MurNAc (M00995)
- PreQ1 biosynthesis, GTP => 7-Aminomethyl-7-deazaguanine (M00988)
- UDP-GlcA/GalA biosynthesis, UDP-Glc => UDP-GlcA => UDP-GalA (M00999)
- UDP-MurNAc biosynthesis, anhMurNAc => UDP-MurNAc (M00996)
- GDP-Man biosynthesis, Fru-6P => GDP-Man (M01000)
- GDP-6-deoxy-Tal biosynthesis, GDP-Man => GDP-6-deoxy-Tal (M01019)

## Related pathways
- Glycolysis / Gluconeogenesis; Citrate cycle (TCA cycle); Pentose phosphate pathway; Pentose and glucuronate interconversions; Fructose and mannose metabolism; Galactose metabolism; Ascorbate and aldarate metabolism; Fatty acid biosynthesis; Fatty acid degradation; Ubiquinone and other terpenoid-quinone biosynthesis; Oxidative phosphorylation; Arginine biosynthesis; Purine metabolism; Pyrimidine metabolism; Alanine, aspartate and glutamate metabolism; Glycine, serine and threonine metabolism; Monobactam biosynthesis; Cysteine and methionine metabolism; Valine, leucine and isoleucine degradation; Valine, leucine and isoleucine biosynthesis; Lysine biosynthesis; Lysine degradation; Arginine and proline metabolism; Carbapenem biosynthesis; Histidine metabolism; Tyrosine metabolism; Phenylalanine metabolism; Chlorocyclohexane and chlorobenzene degradation; Benzoate degradation; Fluorobenzoate degradation; Tryptophan metabolism; Phenylalanine, tyrosine and tryptophan biosynthesis; Novobiocin biosynthesis; beta-Alanine metabolism; Taurine and hypotaurine metabolism; Selenocompound metabolism; Cyanoamino acid metabolism; D-Amino acid metabolism; Glutathione metabolism; Starch and sucrose metabolism; Amino sugar and nucleotide sugar metabolism; Streptomycin biosynthesis; Polyketide sugar unit biosynthesis; Acarbose and validamycin biosynthesis; Lipopolysaccharide biosynthesis; O-Antigen nucleotide sugar biosynthesis; Exopolysaccharide biosynthesis; Peptidoglycan biosynthesis; Teichoic acid biosynthesis; Glycerolipid metabolism; Inositol phosphate metabolism; Glycerophospholipid metabolism; Pyruvate metabolism; Toluene degradation; Chloroalkane and chloroalkene degradation; Naphthalene degradation; Aminobenzoate degradation; Glyoxylate and dicarboxylate metabolism; Nitrotoluene degradation; Propanoate metabolism; Styrene degradation; Butanoate metabolism; C5-Branched dibasic acid metabolism; One carbon pool by folate; Methane metabolism; Carbon fixation by Calvin cycle; Other carbon fixation pathways; Thiamine metabolism; Riboflavin metabolism; Vitamin B6 metabolism; Nicotinate and nicotinamide metabolism; Pantothenate and CoA biosynthesis; Biotin metabolism; Lipoic acid metabolism; Folate biosynthesis; Atrazine degradation; Porphyrin metabolism; Terpenoid backbone biosynthesis; Carotenoid biosynthesis; Nitrogen metabolism; Sulfur metabolism; Biosynthesis of various plant secondary metabolites; Biosynthesis of unsaturated fatty acids
